kegg_model (ArnaudBelcour/kegg2bipartitegraph): Dihydrokalafungin biosynthesis, octaketide => dihydrokalafungin
Organism: an organism or community that the file does not name
7 reactions and 18 genes.

1. FMNH2:NAD+ oxidoreductase
   Reduced FMN + NAD+ → FMN + NADH + H+  (cytosol)
   Genes: K00484 or K05368 or K13562 or K14631 or K19286 or K20146 or K22393 or K22394 or K23462 or K23470 or K28637

2. R09306
   Octaketide bicyclic intermediate + NADPH + H+ → (S)-Chiral alcohol + NADP+  (cytosol)
   Genes: K05556

3. R09307
   (S)-Chiral alcohol → (S)-Hemiketal  (cytosol)
   Genes: K05556

4. R09308
   (S)-Hemiketal → (S)-DNPA + H2O  (cytosol)
   Genes: K05556 or K14626 or K14627

5. rxn04527
   (S)-DNPA → 6-Deoxydihydrokalafungin  (cytosol)
   Genes: K14628 or K14629

6. rxn04528
   6-Deoxydihydrokalafungin + Oxygen → Dihydrokalafungin + H2O  (cytosol)
   Genes: K14632

7. R09314
   6-Deoxydihydrokalafungin + Reduced FMN + Oxygen → Dihydrokalafungin + FMN + H2O  (cytosol)
   Genes: K14630